One subsystem of AGORA2 Lactobacillus iners 7 1 47FAA, a genome-scale metabolic model of Lactobacillus iners 7 1 47FAA, version 2.01: 15 reactions.
Reactions are grouped by the subsystem they have in other AGORA2 strains.

1. S-adenosylmethione:2-demthylmenaquinone methyltransferase (menaquinone 8)
   2-Demethylmenaquinone 8 + S-Adenosyl-L-methionine → S-Adenosyl-L-homocysteine + H+ + Menaquinone 8  (cytoplasm)

2. Hydroxybenzoate octaprenyltransferase, EC 2.5.1.39
   4-hydroxybenzoate + all-trans-Octaprenyl diphosphate → 3-Octaprenyl-4-hydroxybenzoate + Diphosphate  (cytoplasm)

3. Octaprenyl-hydroxybenzoate decarboxylase, EC 4.1.1.-
   3-Octaprenyl-4-hydroxybenzoate + H+ → 2-Octaprenylphenol + CO2  (cytoplasm)

4. 2-Octaprenylphenol hydroxylase (anaerobic)
   2-Octaprenylphenol + 2 ATP + 3 H2O + NAD+ → 2-Octaprenyl-6-hydroxyphenol + 2 ADP + 3 H+ + NADH + 2 phosphate  (cytoplasm)

5. 2-octaprenyl-6-hydroxyphenol methylase, EC 2.1.1.222, 2.1.1.64
   2-Octaprenyl-6-hydroxyphenol + S-Adenosyl-L-methionine → 2-Octaprenyl-6-methoxyphenol + S-Adenosyl-L-homocysteine + H+  (cytoplasm)

6. 2-octaprenyl-6-methoxyphenol hydroxylase (anaerobic), EC 1.14.13.-
   2-Octaprenyl-6-methoxyphenol + 2 ATP + 3 H2O + NAD+ → 2-Octaprenyl-6-methoxy-1,4-benzoquinol + 2 ADP + 3 H+ + NADH + 2 phosphate  (cytoplasm)

7. 2-Octaprenyl-6-methoxy-benzoquinol methylase, EC 2.1.1.201
   2-Octaprenyl-6-methoxy-1,4-benzoquinol + S-Adenosyl-L-methionine → 2-Octaprenyl-3-methyl-6-methoxy- 1,4-benzoquinol + S-Adenosyl-L-homocysteine + H+  (cytoplasm)

8. 2-Octaprenyl-3-methyl-6-methoxy-1,4-benzoquinol hydroxylase (anaerobic), EC 1.14.13.-
   2-Octaprenyl-3-methyl-6-methoxy- 1,4-benzoquinol + 2 ATP + 3 H2O + NAD+ → 2-Octaprenyl-3-methyl-5-hydroxy-6-methoxy-1,4-benzoquinol + 2 ADP + 3 H+ + NADH + 2 phosphate  (cytoplasm)

9. 3-Dimethylubiquinonol 3-methyltransferase, EC 2.1.1.64
   2-Octaprenyl-3-methyl-5-hydroxy-6-methoxy-1,4-benzoquinol + S-Adenosyl-L-methionine → S-Adenosyl-L-homocysteine + H+ + Ubiquinol-8  (cytoplasm)

10. isochorismate synthase, EC 5.4.99.6
   chorismate ⇌ Isochorismate  (cytoplasm)

11. 2 succinyl 6 hydroxy 2 4 cyclohexadiene 1 carboxylate synthase, EC 4.2.99.20, 2.2.1.9
   2-Oxoglutarate + H+ + Isochorismate ⇌ 2-Succinyl-6-hydroxy-2,4-cyclohexadiene-1-carboxylate + CO2 + Pyruvate  (cytoplasm)

12. O-succinylbenzoate-CoA synthase, EC 4.2.1.-
   2-Succinyl-6-hydroxy-2,4-cyclohexadiene-1-carboxylate → H2O + o-Succinylbenzoate  (cytoplasm)

13. o-succinylbenzoate-CoA ligase, EC 6.2.1.26
   ATP + CoA + o-Succinylbenzoate → AMP + Diphosphate + O-Succinylbenzoyl-CoA  (cytoplasm)

14. naphthoate synthase, EC 4.1.3.36
   O-Succinylbenzoyl-CoA → CoA + 1,4-Dihydroxy-2-naphthoate  (cytoplasm)

15. 1,4-dihydroxy-2-naphthoate octaprenyltransferase, EC 2.5.1.74
   1,4-Dihydroxy-2-naphthoate + H+ + all-trans-Octaprenyl diphosphate → 2-Demethylmenaquinol 8 + CO2 + Diphosphate  (cytoplasm)

Subsystem: Ubiquinone and other terpenoid-quinone biosynthesis